A KEGG organism pathway
Organism: Chryseobacterium sp. POL2 (Prokaryotes > Bacteria > Bacteroidota > Chryseobacterium)
Projected from a reference pathway through KEGG orthologs, so not all of it need apply to this organism.
Only part of this genome's gene assignments is listed here.

Reactions
- Ubiquinone + NADH + H+ => Ubiquinol + NAD+. Ubiquinone + NADH + H+ + 4 H+ <=> Ubiquinol + NAD+ + 4 H+ (R11945, EC 7.1.1.2). Catalysed by NADH-quinone oxidoreductase subunit D: nuoD (G6R40_13615); NADH-quinone oxidoreductase subunit F: nuoF (G6R40_13605); NADH-quinone oxidoreductase subunit H: nuoH (G6R40_13590); NADH-quinone oxidoreductase subunit I: G6R40_13585; NADH-quinone oxidoreductase subunit K: nuoK (G6R40_13575); NADH-quinone oxidoreductase subunit L: nuoL (G6R40_13570).

Other genes on the map
- ppk1 (G6R40_12455): polyphosphate kinase [K00937; EC 2.7.4.1]
- atpB (G6R40_14645): F-type H+-transporting ATPase subunit a [K02108]
- atpE (G6R40_14650): F-type H+-transporting ATPase subunit c [K02110]
- atpH (G6R40_14660): F-type H+-transporting ATPase subunit delta [K02113]
- atpG (G6R40_14670): F-type H+-transporting ATPase subunit gamma [K02115]

This pathway is Oxidative phosphorylation - Chryseobacterium sp. POL2.
KEGG pathway chrp00190
Class: Metabolism > Energy metabolism

Modules complete in this genome
- F-type ATPase, prokaryotes and chloroplasts (M00157)
